Negativibacillus_faecipullorum_corn_gapFilled_adapted (ParkinsonLab/Chicken_microbiome): PWY-8427
Organism: an organism or community that the file does not name
5 reactions and 2 genes.

reaction | equation | compartment | EC | gene rule | PMID
(3R)-3-Hydroxybutanoyl-[acyl-carrier-protein] hydro-lyase | D-3-Hydroxyhexanoyl-[acp] <-> H2O + (2E)-Hexenoyl-[acp] | cytosol | 2.3.1.86 | k141_247_1691_747 or k141_720_459_1205 | -
(3R)-3-Hydroxypalmitoyl-[acyl-carrier-protein] hydro-lyase | R-3-hydroxypalmitoyl-acyl-carrierprotein- <-> H2O + (2E)-Hexadecenoyl-[acp] | cytosol | 2.3.1.86 | k141_247_1691_747 or k141_720_459_1205 | -
(3R)-3-Hydroxybutanoyl-[acyl-carrier-protein] hydro-lyase | (R)-3-Hydroxydecanoyl-[acyl-carrier protein] <-> H2O + (2E)-Decenoyl-[acp] | cytosol | 2.3.1.86 | k141_247_1691_747 or k141_720_459_1205 | -
(3R)-3-Hydroxybutanoyl-[acyl-carrier-protein] hydro-lyase | (R)-3-Hydroxyoctanoyl-[acyl-carrier protein] -> H2O + (2E)-Octenoyl-[acp] | cytosol | 2.3.1.86 | k141_247_1691_747 or k141_720_459_1205 | -
(3R)-3-Hydroxypalmitoyl-[acyl-carrier-protein] hydro-lyase | HMA <-> H2O + (2E)-Tetradecenoyl-[acp] | cytosol | 2.3.1.86 | k141_247_1691_747 or k141_720_459_1205 | -

Genes: k141_247_1691_747, k141_720_459_1205